# Microbial metabolism in diverse environments - Methanohalobium evestigatum (part 2 of 2)
KEGG pathway mev01120
Organism: Methanohalobium evestigatum (Prokaryotes > Archaea > Methanobacteriota > Methanohalobium)
The steps and any description are KEGG's general ones. This genome's genes are matched to them by orthology.

[Reductive pentose phosphate cycle (Calvin cycle) (module M00165, partly present)]
3) 3-Phospho-D-glyceroyl phosphate <=> D-Glyceraldehyde 3-phosphate. D-Glyceraldehyde 3-phosphate + Orthophosphate + NAD+ <=> 3-Phospho-D-glyceroyl phosphate + NADH + H+ (R01061, EC 1.2.1.59). Catalysed by glyceraldehyde-3-phosphate dehydrogenase (NAD(P)+) (phosphorylating): Metev_0436. Alternatively: D-Glyceraldehyde 3-phosphate + Orthophosphate + NADP+ <=> 3-Phospho-D-glyceroyl phosphate + NADPH + H+ (R01063, EC 1.2.1.59). Catalysed by glyceraldehyde-3-phosphate dehydrogenase (NAD(P)+) (phosphorylating): Metev_0436.
4) D-Glyceraldehyde 3-phosphate <=> Glycerone phosphate (R01015, EC 5.3.1.1). Catalysed by triosephosphate isomerase (TIM): Metev_1697.
5) D-Glyceraldehyde 3-phosphate + Glycerone phosphate <=> D-Fructose 1,6-bisphosphate. D-Fructose 1,6-bisphosphate <=> Glycerone phosphate + D-Glyceraldehyde 3-phosphate (R01068, EC 4.1.2.13). Catalysed by fructose 1,6-bisphosphate aldolase/phosphatase: Metev_0285; fructose-bisphosphate aldolase, class II: Metev_0116; fructose-bisphosphate aldolase / 2-amino-3,7-dideoxy-D-threo-hept-6-ulosonate synthase: Metev_1692, Metev_1714.
6) D-Fructose 1,6-bisphosphate <=> D-Fructose 6-phosphate. D-Fructose 1,6-bisphosphate + H2O <=> D-Fructose 6-phosphate + Orthophosphate (R00762, EC 3.1.3.11). Catalysed by fructose 1,6-bisphosphate aldolase/phosphatase: Metev_0285; fructose-1,6-bisphosphatase II: Metev_1930.
7) D-Fructose 6-phosphate + D-Glyceraldehyde 3-phosphate <=> D-Erythrose 4-phosphate + D-Xylulose 5-phosphate. Reaction R01067. No gene is listed for this step.
8) D-Erythrose 4-phosphate + Glycerone phosphate <=> Sedoheptulose 1,7-bisphosphate. Sedoheptulose 1,7-bisphosphate <=> Glycerone phosphate + D-Erythrose 4-phosphate (R01829, EC 4.1.2.13). Catalysed by fructose-bisphosphate aldolase, class II: Metev_0116.
9) From the product of step 7: D-Erythrose 4-phosphate + D-Fructose 6-phosphate <=> Sedoheptulose 7-phosphate + D-Glyceraldehyde 3-phosphate. Reaction R08575. No gene is listed for this step.
10) From the product of step 8: Sedoheptulose 1,7-bisphosphate <=> Sedoheptulose 7-phosphate. Reaction R01845. No gene is listed for this step.
11) Sedoheptulose 7-phosphate + D-Glyceraldehyde 3-phosphate <=> D-Ribose 5-phosphate + D-Xylulose 5-phosphate. Reaction R01641. No gene is listed for this step.
12) D-Ribose 5-phosphate <=> D-Ribulose 5-phosphate. Reaction R01056 (Metev_1585), as in step 3 of module M00580.
13) From the product of step 11: D-Xylulose 5-phosphate <=> D-Ribulose 5-phosphate. Reaction R01529. No gene is listed for this step.
14) D-Ribulose 5-phosphate <=> D-Ribulose 1,5-bisphosphate. Reaction R01523. No gene is listed for this step.

[Assimilatory sulfate reduction, sulfate => H2S (module M00176, partly present)]
1) Sulfate <=> Adenylyl sulfate. ATP + Sulfate <=> Diphosphate + Adenylyl sulfate (R00529, EC 2.7.7.4). Catalysed by sulfate adenylyltransferase: Metev_0880.
2) Adenylyl sulfate <=> 3'-Phosphoadenylyl sulfate. ATP + Adenylyl sulfate <=> ADP + 3'-Phosphoadenylyl sulfate (R00509, EC 2.7.1.25). Catalysed by adenylylsulfate kinase: Metev_1147.
3) 3'-Phosphoadenylyl sulfate <=> Sulfite. Thioredoxin + 3'-Phosphoadenylyl sulfate <=> Thioredoxin disulfide + Sulfite + Adenosine 3',5'-bisphosphate (R02021, EC 1.8.4.8). Catalysed by phosphoadenosine phosphosulfate reductase: Metev_0151, Metev_0881, Metev_1141, Metev_1455, Metev_2254.
4) Sulfite <=> Hydrogen sulfide. Reaction R00858 or R00859. No gene is listed for this step.

[Further reactions]
Acetoacetyl-CoA <=> Acetyl-CoA. 2 Acetyl-CoA <=> CoA + Acetoacetyl-CoA (R00238, EC 2.3.1.9). Catalysed by acetyl-CoA C-acetyltransferase: Metev_2248.
Oxaloacetate + Acetyl-CoA <=> Citrate. Citrate + CoA <=> Acetyl-CoA + H2O + Oxaloacetate (R00351, EC 2.3.3.3). Catalysed by citrate (Re)-synthase: Metev_0799.
5-Oxopentanoate <=> Glutarate. 5-Oxopentanoate + NAD+ + H2O <=> Glutarate + NADH + H+ (R02401, EC 1.2.1.20). Catalysed by succinate-semialdehyde dehydrogenase / glutarate-semialdehyde dehydrogenase: Metev_2231.
Glycine <=> L-Serine. 5,10-Methylenetetrahydrofolate + Glycine + H2O <=> Tetrahydrofolate + L-Serine (R00945, EC 2.1.2.1). Catalysed by glycine hydroxymethyltransferase: Metev_0066.
2-Phospho-D-glycerate <=> Phosphoenolpyruvate. 2-Phospho-D-glycerate <=> Phosphoenolpyruvate + H2O (R00658, EC 4.2.1.11). Catalysed by enolase 1/2/3: Metev_1011.
D-Fructose 6-phosphate <=> alpha-D-Glucose 6-phosphate. alpha-D-Glucose 6-phosphate <=> D-Fructose 6-phosphate (R13199, EC 5.3.1.9). Catalysed by glucose-6-phosphate isomerase, archaeal: Metev_2076.
alpha-D-Glucose 6-phosphate <=> beta-D-Glucose 6-phosphate (R02739, EC 5.3.1.9). Catalysed by glucose-6-phosphate isomerase, archaeal: Metev_2076.
Phenylacetic acid <=> Phenylacetyl-CoA. ATP + Phenylacetic acid + CoA <=> AMP + Diphosphate + Phenylacetyl-CoA (R02539, EC 6.2.1.30). Catalysed by phenylacetate-CoA ligase: Metev_0591, Metev_1559.
10-Formyltetrahydrofolate <=> 5,10-Methenyltetrahydrofolate. 5,10-Methenyltetrahydrofolate + H2O <=> 10-Formyltetrahydrofolate + H+ (R01655, EC 3.5.4.9). Catalysed by methylenetetrahydrofolate dehydrogenase (NADP+) / methenyltetrahydrofolate cyclohydrolase: Metev_0067.
5,10-Methenyltetrahydrofolate <=> 5,10-Methylenetetrahydrofolate. 5,10-Methylenetetrahydrofolate + NADP+ <=> 5,10-Methenyltetrahydrofolate + NADPH (R01220, EC 1.5.1.5). Catalysed by methylenetetrahydrofolate dehydrogenase (NADP+) / methenyltetrahydrofolate cyclohydrolase: Metev_0067.
5,10-Methylenetetrahydrofolate <=> 5-Methyltetrahydrofolate. 5-Methyltetrahydrofolate + NAD+ <=> 5,10-Methylenetetrahydrofolate + NADH + H+ (R07168, EC 1.5.1.54). Catalysed by methylenetetrahydrofolate reductase (NADH): Metev_0070.
Acetyl-CoA + Tetrahydrofolate <=> CO + 5-Methyltetrahydrofolate. Tetrahydrofolate + Acetyl-CoA <=> 5-Methyltetrahydrofolate + CoA + CO (R10243, EC 2.1.1.258, 2.3.1.169). Catalysed by acetyl-CoA decarbonylase/synthase, CODH/ACS complex subunit delta: Metev_0422; acetyl-CoA decarbonylase/synthase, CODH/ACS complex subunit gamma: Metev_0421.
Fumarate <=> Succinate. Fumarate + Coenzyme M + Coenzyme B <=> Succinate + Coenzyme M 7-mercaptoheptanoylthreonine-phosphate heterodisulfide (R10660, EC 1.3.4.1). Catalysed by fumarate reductase (CoM/CoB) subunit B: Metev_0037.
(2R)-3-Sulfolactate <=> 3-Sulfopyruvate. (2R)-3-Sulfolactate + NAD+ <=> 3-Sulfopyruvate + NADH + H+ (R07136, EC 1.1.1.37). Catalysed by malate dehydrogenase: Metev_1117.
3-Sulfopyruvate <=> Sulfoacetaldehyde. 3-Sulfopyruvate <=> Sulfoacetaldehyde + CO2 (R05774, EC 4.1.1.79). Catalysed by sulfopyruvate decarboxylase: Metev_0883.
D-Glyceraldehyde <=> D-Glycerate. D-Glyceraldehyde + H2O + Oxidized ferredoxin <=> D-Glycerate + H+ + Reduced ferredoxin (R08571, EC 1.2.7.5). Catalysed by aldehyde:ferredoxin oxidoreductase: Metev_1385, Metev_1807.
L-Aspartate <=> 4-Phospho-L-aspartate. ATP + L-Aspartate <=> ADP + 4-Phospho-L-aspartate (R00480, EC 2.7.2.4). Catalysed by aspartate kinase: Metev_2027.
4-Phospho-L-aspartate <=> L-Aspartate 4-semialdehyde. L-Aspartate 4-semialdehyde + Orthophosphate + NADP+ <=> 4-Phospho-L-aspartate + NADPH + H+ (R02291, EC 1.2.1.11). Catalysed by aspartate-semialdehyde dehydrogenase: Metev_2211.
Methanol <=> 2-(Methylthio)ethanesulfonate. Methanol + Coenzyme M <=> 2-(Methylthio)ethanesulfonate + H2O (R09098, EC 2.1.1.246, 2.1.1.90). Catalysed by methanol---5-hydroxybenzimidazolylcobamide Co-methyltransferase: Metev_0944; [methyl-Co(III) methanol/glycine betaine-specific corrinoid protein]:coenzyme M methyltransferase: Metev_0012, Metev_0013, Metev_0942; methanol corrinoid protein: Metev_0945.
Acetate <=> Acetyl-CoA. ATP + Acetate + CoA <=> ADP + Acetyl-CoA + Orthophosphate (R00229, EC 6.2.1.13). Catalysed by acetate---CoA ligase (ADP-forming): Metev_1921.
Glycolate <=> Glyoxylate. Glycolate + Oxygen <=> Glyoxylate + Hydrogen peroxide (R00475, EC 1.1.3.15). Catalysed by glycolate dehydrogenase FAD-linked subunit: Metev_0036.
Glycolate <=> Glyoxylate. Glycolate + Acceptor <=> Glyoxylate + Reduced acceptor (R00476, EC 1.1.99.14). Catalysed by glycolate dehydrogenase FAD-linked subunit: Metev_0036.
Pyruvate <=> Phosphoenolpyruvate. ATP + Pyruvate <=> ADP + Phosphoenolpyruvate (R00200, EC 2.7.1.40). Catalysed by pyruvate kinase: Metev_1535.
Phosphoenolpyruvate <=> Enolpyruvoyl-2-diphospho-5'-guanosine. Phosphoenolpyruvate + GTP <=> Enolpyruvoyl-2-diphospho-5'-guanosine + Diphosphate (R12646, EC 2.7.7.105). Catalysed by 2-phospho-L-lactate/phosphoenolpyruvate guanylyltransferase: Metev_0264.
Enolpyruvoyl-2-diphospho-5'-guanosine + 7,8-Didemethyl-8-hydroxy-5-deazariboflavin <=> Dehydro coenzyme F420-0. Enolpyruvoyl-2-diphospho-5'-guanosine + 7,8-Didemethyl-8-hydroxy-5-deazariboflavin <=> GMP + Dehydro coenzyme F420-0 (R12648, EC 2.7.8.28). Catalysed by LPPG:FO 2-phospho-L-lactate transferase: Metev_0504.
Succinate semialdehyde <=> Succinate. Succinate semialdehyde + NAD+ + H2O <=> Succinate + NADH + H+ (R00713, EC 1.2.1.16). Catalysed by succinate-semialdehyde dehydrogenase / glutarate-semialdehyde dehydrogenase: Metev_2231.
Succinate semialdehyde <=> Succinate. Succinate semialdehyde + NADP+ + H2O <=> Succinate + NADPH + H+ (R00714, EC 1.2.1.16, 1.2.1.79). Catalysed by succinate-semialdehyde dehydrogenase / glutarate-semialdehyde dehydrogenase: Metev_2231.
L-Glutamate <=> L-Glutamyl-tRNA(Glu). tRNA(Glu) + L-Glutamate + ATP <=> L-Glutamyl-tRNA(Glu) + Diphosphate + AMP (R05578, EC 6.1.1.17). Catalysed by glutamyl-tRNA synthetase: Metev_0212.
L-Glutamyl-tRNA(Glu) <=> (S)-4-Amino-5-oxopentanoate. L-Glutamyl-tRNA(Glu) + NADPH + H+ <=> (S)-4-Amino-5-oxopentanoate + tRNA(Glu) + NADP+ (R04109, EC 1.2.1.70). Catalysed by glutamyl-tRNA reductase: Metev_0224.
(S)-4-Amino-5-oxopentanoate <=> 5-Aminolevulinate. 5-Aminolevulinate <=> (S)-4-Amino-5-oxopentanoate (R02272, EC 5.4.3.8). Catalysed by glutamate-1-semialdehyde 2,1-aminomutase: Metev_0222.
5-Aminolevulinate <=> Porphobilinogen. 2 5-Aminolevulinate <=> Porphobilinogen + 2 H2O (R00036, EC 4.2.1.24). Catalysed by porphobilinogen synthase: Metev_0223.
Porphobilinogen <=> Hydroxymethylbilane. 4 Porphobilinogen + H2O <=> Hydroxymethylbilane + 4 Ammonia (R00084, EC 2.5.1.61). Catalysed by hydroxymethylbilane synthase: Metev_0221.
Hydroxymethylbilane <=> Uroporphyrinogen III. Hydroxymethylbilane <=> Uroporphyrinogen III + H2O (R03165, EC 4.2.1.75). Catalysed by uroporphyrinogen-III synthase: Metev_0304, Metev_2135.
Uroporphyrinogen III <=> Precorrin 2. 2 S-Adenosyl-L-methionine + Uroporphyrinogen III <=> 2 S-Adenosyl-L-homocysteine + Precorrin 2 (R03194, EC 2.1.1.107). Catalysed by uroporphyrin-III C-methyltransferase: Metev_0303.
Isocitrate <=> 2-Oxoglutarate. Isocitrate + NAD+ <=> 2-Oxoglutarate + CO2 + NADH + H+ (R00709, EC 1.1.1.41). Catalysed by isocitrate dehydrogenase (NAD+): Metev_0798.
3-Phospho-D-glycerate <=> 3-Phosphonooxypyruvate. 3-Phospho-D-glycerate + NAD+ <=> 3-Phosphonooxypyruvate + NADH + H+ (R01513, EC 1.1.1.95). Catalysed by D-3-phosphoglycerate dehydrogenase / 2-oxoglutarate reductase: Metev_0311.
D-Glyceraldehyde 3-phosphate <=> 3-Phospho-D-glycerate. D-Glyceraldehyde 3-phosphate + H2O + 2 Oxidized ferredoxin <=> 3-Phospho-D-glycerate + 2 H+ + 2 Reduced ferredoxin (R07159, EC 1.2.7.6). Catalysed by glyceraldehyde-3-phosphate dehydrogenase (ferredoxin): Metev_1886.
D-Fructose 6-phosphate <=> D-Fructose 1,6-bisphosphate. ADP + D-Fructose 6-phosphate <=> AMP + D-Fructose 1,6-bisphosphate (R05805, EC 2.7.1.146). Catalysed by ADP-dependent phosphofructokinase/glucokinase: Metev_0816, Metev_0817.
D-Ribose 5-phosphate <=> 5-Phospho-alpha-D-ribose 1-diphosphate. ATP + D-Ribose 5-phosphate <=> AMP + 5-Phospho-alpha-D-ribose 1-diphosphate (R01049, EC 2.7.6.1). Catalysed by ribose-phosphate pyrophosphokinase: Metev_1785.
L-Lysine <=> (2R,3R)-3-Methylornithine (R10010, EC 5.4.99.58). Catalysed by methylornithine synthase: Metev_0937.
(2R,3R)-3-Methylornithine + L-Lysine <=> (2R,3R)-3-Methylornithinyl-N6-lysine. L-Lysine + (2R,3R)-3-Methylornithine + ATP <=> (2R,3R)-3-Methylornithinyl-N6-lysine + Products of ATP breakdown (R10011, EC 6.3.2.59). Catalysed by 3-methylornithine--L-lysine ligase: Metev_0936.
(2R,3R)-3-Methylornithinyl-N6-lysine <=> (2R,3R)-3-Methylglutamyl-5-semialdehyde-N6-lysine. (2R,3R)-3-Methylornithinyl-N6-lysine + NAD+ + H2O <=> (2R,3R)-3-Methylglutamyl-5-semialdehyde-N6-lysine + Ammonia + NADH + H+ (R10012, EC 1.4.1.-). Catalysed by 3-methylornithyl-N6-L-lysine dehydrogenase: Metev_0935.
L-Serine <=> O-Acetyl-L-serine. L-Serine + Acetyl-CoA <=> O-Acetyl-L-serine + CoA (R00586, EC 2.3.1.30). Catalysed by serine O-acetyltransferase: Metev_1878.
Hydrogen sulfide + O-Acetyl-L-serine <=> Acetate + L-Cysteine. O-Acetyl-L-serine + Hydrogen sulfide <=> L-Cysteine + Acetate (R00897, EC 2.5.1.47). Catalysed by cysteine synthase: Metev_1879.
L-Serine <=> 5,10-Methylenetetrahydromethanopterin. L-Serine + 5,6,7,8-Tetrahydromethanopterin <=> 5,10-Methylenetetrahydromethanopterin + Glycine + H2O (R09099, EC 2.1.2.1). Catalysed by glycine hydroxymethyltransferase: Metev_0066.
2-Phospho-D-glycerate <=> 3-Phospho-D-glycerate (R01518, EC 5.4.2.12). Catalysed by 2,3-bisphosphoglycerate-independent phosphoglycerate mutase: Metev_1825; 2,3-bisphosphoglycerate-independent phosphoglycerate mutase: Metev_2029.
alpha-D-Glucose 6-phosphate <=> beta-D-Fructose 6-phosphate (R02740, EC 5.3.1.9). Catalysed by glucose-6-phosphate isomerase, archaeal: Metev_2076.
4-Hydroxybenzoate <=> Phenol. 4-Hydroxybenzoate <=> Phenol + CO2 (R01238, EC 4.1.1.61). Catalysed by flavin prenyltransferase: Metev_0501.
Formylmethanofuran <=> Formate. Formylmethanofuran + H2O <=> Formate + Methanofuran (R08060, EC 1.2.7.12). Catalysed by formylmethanofuran dehydrogenase subunit A: Metev_1749; formylmethanofuran dehydrogenase subunit B: Metev_1434, Metev_1748; formylmethanofuran dehydrogenase subunit C: Metev_1750; formylmethanofuran dehydrogenase subunit D: Metev_1433, Metev_1747; 4Fe-4S ferredoxin: Metev_1442; 4Fe-4S ferredoxin: Metev_1435, Metev_1959; formylmethanofuran dehydrogenase subunit E: Metev_0118.
Links Coenzyme M + 5-Methyl-H4SPT and 2-(Methylthio)ethanesulfonate + Tetrahydrosarcinapterin. 5-Methyl-H4SPT + Coenzyme M + 2 Sodium cation(side 1) <=> Tetrahydrosarcinapterin + 2-(Methylthio)ethanesulfonate + 2 Sodium cation(side 2) (R12291, EC 7.2.1.4). Catalysed by tetrahydromethanopterin S-methyltransferase subunit A: Metev_1388, Metev_2020; tetrahydromethanopterin S-methyltransferase subunit B: Metev_2019; tetrahydromethanopterin S-methyltransferase subunit C: Metev_2018; tetrahydromethanopterin S-methyltransferase subunit D: Metev_2017; tetrahydromethanopterin S-methyltransferase subunit E: Metev_2016; tetrahydromethanopterin S-methyltransferase subunit F: Metev_2021; tetrahydromethanopterin S-methyltransferase subunit G: Metev_2022; tetrahydromethanopterin S-methyltransferase subunit H: Metev_1386, Metev_2023.
Formaldehyde <=> 5,10-Methylenetetrahydromethanopterin. 5,6,7,8-Tetrahydromethanopterin + Formaldehyde <=> 5,10-Methylenetetrahydromethanopterin + H2O (R08058, EC 4.2.1.147). Catalysed by bifunctional enzyme Fae/Hps: Metev_1698.
Coenzyme F420 <=> Reduced coenzyme F420. Coenzyme F420 + Hydrogen <=> Reduced coenzyme F420 (R03025, EC 1.12.98.1). Catalysed by coenzyme F420 hydrogenase subunit beta: Metev_1040.
L-Aspartate 4-semialdehyde <=> (2S,4S)-4-Hydroxy-2,3,4,5-tetrahydrodipicolinate. L-Aspartate 4-semialdehyde + Pyruvate <=> (2S,4S)-4-Hydroxy-2,3,4,5-tetrahydrodipicolinate + H2O (R10147, EC 4.3.3.7). Catalysed by 4-hydroxy-tetrahydrodipicolinate synthase: Metev_1682.
Ammonia <=> L-Glutamine. ATP + L-Glutamate + Ammonia <=> ADP + Orthophosphate + L-Glutamine (R00253, EC 6.3.1.2). Catalysed by glutamine synthetase: Metev_1498.
Hydrogen sulfide <=> Polysulfide. n Hydrogen sulfide + n Quinone <=> Polysulfide + n Hydroquinone (R10152, EC 1.8.5.4). Catalysed by sulfide:quinone oxidoreductase: Metev_0998.
Methanethiol <=> Dimethyl sulfide. S-Adenosyl-L-methionine + Methanethiol <=> S-Adenosyl-L-homocysteine + Dimethyl sulfide (R11546, EC 2.1.1.334). Catalysed by methanethiol S-methyltransferase: Metev_0400.
UDP-glucose <=> UDP-glucuronate. UDP-glucose + H2O + 2 NAD+ <=> UDP-glucuronate + 2 NADH + 2 H+ (R00286, EC 1.1.1.22). Catalysed by UDPglucose 6-dehydrogenase: Metev_0052.
O-Phospho-L-serine <=> L-Serine. O-Phospho-L-serine + H2O <=> L-Serine + Orthophosphate (R00582, EC 3.1.3.3). Catalysed by phosphoserine phosphatase: Metev_1728.
D-Fructose 1-phosphate <=> Glycerone phosphate. D-Fructose 1-phosphate <=> Glycerone phosphate + D-Glyceraldehyde (R02568, EC 4.1.2.13). Catalysed by fructose 1,6-bisphosphate aldolase/phosphatase: Metev_0285; fructose-bisphosphate aldolase, class II: Metev_0116; fructose-bisphosphate aldolase / 2-amino-3,7-dideoxy-D-threo-hept-6-ulosonate synthase: Metev_1692, Metev_1714.
beta-D-Glucose <=> beta-D-Glucose 6-phosphate. beta-D-Glucose + ADP <=> beta-D-Glucose 6-phosphate + AMP (R09086, EC 2.7.1.147). Catalysed by ADP-dependent phosphofructokinase/glucokinase: Metev_0816, Metev_0817.
alpha-D-Glucose <=> alpha-D-Glucose 6-phosphate. alpha-D-Glucose + ADP <=> alpha-D-Glucose 6-phosphate + AMP (R09085, EC 2.7.1.147). Catalysed by ADP-dependent phosphofructokinase/glucokinase: Metev_0816, Metev_0817.
D-Glucose 1-phosphate <=> alpha-D-Glucose 6-phosphate (R00959, EC 5.4.2.2). Catalysed by phosphomannomutase / phosphoglucomutase: Metev_0128.
Benzoyl phosphate <=> Benzoate. Benzoyl phosphate + H2O <=> Benzoate + Orthophosphate (R01421, EC 3.6.1.7). Catalysed by acylphosphatase: Metev_0485.
O-Phospho-L-homoserine <=> L-Threonine. O-Phospho-L-homoserine + H2O <=> L-Threonine + Orthophosphate (R01466, EC 4.2.3.1). Catalysed by threonine synthase: Metev_1932.
L-Homoserine <=> L-Aspartate 4-semialdehyde. L-Homoserine + NAD+ <=> L-Aspartate 4-semialdehyde + NADH + H+ (R01773, EC 1.1.1.3). Catalysed by homoserine dehydrogenase: Metev_0891.
L-Homoserine <=> L-Aspartate 4-semialdehyde. L-Homoserine + NADP+ <=> L-Aspartate 4-semialdehyde + NADPH + H+ (R01775, EC 1.1.1.3). Catalysed by homoserine dehydrogenase: Metev_0891.
L-Homoserine <=> O-Succinyl-L-homoserine. Succinyl-CoA + L-Homoserine <=> CoA + O-Succinyl-L-homoserine (R01777, EC 2.3.1.46). Catalysed by homoserine O-acetyltransferase/O-succinyltransferase: Metev_1354.
LL-2,6-Diaminoheptanedioate <=> meso-2,6-Diaminoheptanedioate (R02735, EC 5.1.1.7). Catalysed by diaminopimelate epimerase: Metev_0484.
meso-2,6-Diaminoheptanedioate <=> L-Lysine. meso-2,6-Diaminoheptanedioate <=> L-Lysine + CO2 (R00451, EC 4.1.1.20). Catalysed by diaminopimelate decarboxylase: Metev_1609.
L-Fuculose 1-phosphate <=> (S)-Lactaldehyde + Glycerone phosphate. L-Fuculose 1-phosphate <=> Glycerone phosphate + (S)-Lactaldehyde (R02262, EC 4.1.2.17). Catalysed by L-fuculose-phosphate aldolase: Metev_2062.
2,3,4,5-Tetrahydrodipicolinate <=> (2S,4S)-4-Hydroxy-2,3,4,5-tetrahydrodipicolinate. 2,3,4,5-Tetrahydrodipicolinate + NAD+ + H2O <=> (2S,4S)-4-Hydroxy-2,3,4,5-tetrahydrodipicolinate + NADH + H+ (R04198, EC 1.17.1.8). Catalysed by 4-hydroxy-tetrahydrodipicolinate reductase: Metev_1681.
2,3,4,5-Tetrahydrodipicolinate <=> (2S,4S)-4-Hydroxy-2,3,4,5-tetrahydrodipicolinate. 2,3,4,5-Tetrahydrodipicolinate + NADP+ + H2O <=> (2S,4S)-4-Hydroxy-2,3,4,5-tetrahydrodipicolinate + NADPH + H+ (R04199, EC 1.17.1.8). Catalysed by 4-hydroxy-tetrahydrodipicolinate reductase: Metev_1681.
N-Succinyl-LL-2,6-diaminoheptanedioate <=> N-Succinyl-2-L-amino-6-oxoheptanedioate. N-Succinyl-LL-2,6-diaminoheptanedioate + 2-Oxoglutarate <=> N-Succinyl-2-L-amino-6-oxoheptanedioate + L-Glutamate (R04475, EC 2.6.1.17). Catalysed by acetylornithine/N-succinyldiaminopimelate aminotransferase: Metev_2072.
2,4-Diamino-6-nitrotoluene <=> 2,4-Diamino-6-hydroxylaminotoluene (R08034, EC 1.2.7.1). Catalysed by pyruvate ferredoxin oxidoreductase alpha subunit: Metev_1833; pyruvate ferredoxin oxidoreductase beta subunit: Metev_1832; pyruvate ferredoxin oxidoreductase delta subunit: Metev_1834; pyruvate ferredoxin oxidoreductase gamma subunit: Metev_1835.

[Other genes on the map]
Metev_1518: ABC transporter related protein [K00400]
Metev_1813: methyl coenzyme M reductase system, component A2 [K00400]
Metev_0904: methyl-coenzyme M reductase I operon protein C [K03421]
Metev_0905: methyl-coenzyme M reductase operon protein D [K03422]

[Modules complete in this genome]
Methanogenesis, methanol => methane (M00356)
Methanogenesis, acetate => methane (M00357)
F420 biosynthesis, archaea (M00378)
Acetyl-CoA pathway, CO2 => acetyl-CoA (M00422)
Methanogenesis, methylamine/dimethylamine/trimethylamine => methane (M00563)
2-Oxocarboxylic acid chain extension, 2-oxoglutarate => 2-oxoadipate => 2-oxopimelate => 2-oxosuberate (M00608)
Methanogenesis, CO2 => methane (M00567)
Pentose phosphate pathway, archaea, fructose-6P => ribose-5P (M00580)
CAM (Crassulacean acid metabolism), dark (M00168)
Coenzyme F430 biosynthesis, sirohydrochlorin => coenzyme F430 (M00836)
